Pyruvate metabolism in an organism or community that the file does not name
Subsystem of mcapsBath (ChristianLieven/memote-m-capsulatus), a genome-scale metabolic model of an organism or community that the file does not name. It holds 7 reactions and 14 genes.
The model file names no subsystems; reactions are grouped by the subsystem or pathway that their identifiers have in BiGG, VMH, KEGG or MetaCyc, so a group may be only a fragment of its pathway.

- acetate + ATP + CoA → acetyl-CoA(4-) + AMP + diphosphate(3-) in the cytosol. Acetyl-CoA synthetase (EC 6.2.1.1), encoded by MCA2043.
- acetate + ATP → acetyl phosphate(2-) + ADP in the cytosol. Acetate kinase (EC 2.7.2.1, 2.7.2.15), encoded by MCA1589.
- H(+) + oxaloacetate → CO(2) + pyruvate in the cytosol. Oxaloacetate decarboxylase (EC 1.1.1.38, 1.1.1.40, 4.1.1.3), encoded by MCA2479 or MCA2480 or MCA2481.
- H(+) + NADH(2-) + pyruvate → (R)-lactate + NAD(+) in the cytosol. 1 H(+) + 1 NADH(2-) + 1 pyruvate = 1 (R)-lactate + 1 NAD(+), encoded by MCA0182.
- ethanol + NAD(+) → acetaldehyde + H(+) + NADH(2-) in the cytosol. Alcohol dehydrogenase  reverse rxn  acetaldehyde   ethanol (EC 1.1.1.1, 1.1.1.71), encoded by MCA0775 or MCA0299 or MCA0779 or MCA0782.
- CoA + pyruvate → acetyl-CoA(4-) + formate in the cytosol. Pyruvate formate lyase (EC 2.3.1.54), encoded by MCA3000 or MCA3001 or MCA3002.
- CoA + Flavodoxin semi oxidized + pyruvate → acetyl-CoA(4-) + CO(2) + Flavodoxin reduced + H(+) in the cytosol. Pyruvate flavodoxin oxidoreductase (EC 1.2.7.-, 1.2.7.1), encoded by MCA0769.